guanine and guanosine salvage II in an organism or community that the file does not name
Subsystem of GCA_003086385-draft (mjrimon/Sulfolobus-panGEM), a genome-scale metabolic model of an organism or community that the file does not name. It holds 12 reactions and 1 gene.

1. Adenosine ribohydrolase, EC 3.2.2.1
   H2O + Adenosine -> D-Ribose + Adenine  (cytosol)
   Genes: PVU68251.1

2. Xanthosine ribohydrolase, EC 3.2.2.1
   H2O + Xanthosine <-> D-Ribose + XAN  (cytosol)
   Genes: PVU68251.1

3. N-D-ribosylpurine ribohydrolase, EC 3.2.2.1
   H2O + Nebularine <-> D-Ribose + Purine  (cytosol)
   Genes: PVU68251.1

4. N-D-ribosylpurine ribohydrolase, EC 3.2.2.1
   H2O + Nebularine <-> Purine + beta-D-Ribofuranose  (cytosol)
   Genes: PVU68251.1

5. Adenosine ribohydrolase, EC 3.2.2.1
   H2O + Adenosine <-> Adenine + beta-D-Ribofuranose  (cytosol)
   Genes: PVU68251.1

6. Guanosine ribohydrolase, EC 3.2.2.1
   H2O + Guanosine <-> Guanine + beta-D-Ribofuranose  (cytosol)
   Genes: PVU68251.1

7. Inosine ribohydrolase, EC 3.2.2.1
   H2O + Inosine <-> HYXN + beta-D-Ribofuranose  (cytosol)
   Genes: PVU68251.1

8. Xanthosine ribohydrolase, EC 3.2.2.1
   H2O + Xanthosine <-> XAN + beta-D-Ribofuranose  (cytosol)
   Genes: PVU68251.1

9. N-Ribosylnicotinamide ribohydrolase, EC 3.2.2.1
   H2O + N-Ribosylnicotinamide -> H+ + D-Ribose + Nicotinamide  (cytosol)
   Genes: PVU68251.1

10. Guanosine ribohydrolase, EC 3.2.2.1
   H2O + Guanosine -> D-Ribose + Guanine  (cytosol)
   Genes: PVU68251.1

11. Inosine ribohydrolase, EC 3.2.2.1
   H2O + Inosine -> D-Ribose + HYXN  (cytosol)
   Genes: PVU68251.1

12. N-ribosylnicotinamide ribohydrolase, EC 3.2.2.1
   H2O + N-Ribosylnicotinamide -> H+ + Nicotinamide + beta-D-Ribofuranose  (cytosol)
   Genes: PVU68251.1